Metabolic pathways - Pseudomonas donghuensis (part 2 of 10)
KEGG pathway pdw01100
Organism: Pseudomonas donghuensis (Prokaryotes > Bacteria > other Gammaproteobacteria > Pseudomonas)
Genes are placed on KEGG's reference pathway by orthology. The organism may not use every step.

[Pentose phosphate pathway (Pentose phosphate cycle) (module M00004, complete in this genome)]
(1) beta-D-Glucose 6-phosphate <=> D-Glucono-1,5-lactone 6-phosphate. beta-D-Glucose 6-phosphate + NADP+ <=> D-Glucono-1,5-lactone 6-phosphate + NADPH + H+ (R02736, EC 1.1.1.363, 1.1.1.49). Catalysed by glucose-6-phosphate 1-dehydrogenase: zwf (BV82_0394), BV82_2111, BV82_2242. Alternatively: beta-D-Glucose 6-phosphate + NAD+ <=> D-Glucono-1,5-lactone 6-phosphate + NADH + H+ (R10907, EC 1.1.1.363). Catalysed by glucose-6-phosphate 1-dehydrogenase: zwf, BV82_2111, BV82_2242.
(2) D-Glucono-1,5-lactone 6-phosphate <=> 6-Phospho-D-gluconate. D-Glucono-1,5-lactone 6-phosphate + H2O <=> 6-Phospho-D-gluconate (R02035, EC 3.1.1.31). Catalysed by 6-phosphogluconolactonase: pgl (BV82_0395); 6-phosphogluconolactonase: BV82_3989.
(3) 6-Phospho-D-gluconate <=> D-Ribulose 5-phosphate. 6-Phospho-D-gluconate + NADP+ <=> D-Ribulose 5-phosphate + CO2 + NADPH + H+ (R01528, EC 1.1.1.44). Catalysed by 6-phosphogluconate dehydrogenase: gnd (BV82_2112). Alternatively: 6-Phospho-D-gluconate + NAD+ <=> D-Ribulose 5-phosphate + CO2 + NADH + H+ (R10221, EC 1.1.1.343). Catalysed by 6-phosphogluconate dehydrogenase: gnd.
(4) D-Ribulose 5-phosphate <=> D-Xylulose 5-phosphate (R01529, EC 5.1.3.1). Catalysed by ribulose-phosphate 3-epimerase: rpe (BV82_1923), rpe (BV82_5038).
(5) From the product of step 3: D-Ribulose 5-phosphate <=> D-Ribose 5-phosphate. D-Ribose 5-phosphate <=> D-Ribulose 5-phosphate (R01056, EC 5.3.1.6). Catalysed by ribose 5-phosphate isomerase A: rpiA (BV82_2484).
(6) D-Ribose 5-phosphate + D-Xylulose 5-phosphate <=> Sedoheptulose 7-phosphate + D-Glyceraldehyde 3-phosphate. Sedoheptulose 7-phosphate + D-Glyceraldehyde 3-phosphate <=> D-Ribose 5-phosphate + D-Xylulose 5-phosphate (R01641, EC 2.2.1.1). Catalysed by transketolase: tkt (BV82_2702).
(7) Sedoheptulose 7-phosphate + D-Glyceraldehyde 3-phosphate <=> D-Erythrose 4-phosphate + D-Fructose 6-phosphate (R08575, EC 2.2.1.2). Catalysed by transaldolase: tal (BV82_3877).
(8) D-Erythrose 4-phosphate + D-Xylulose 5-phosphate <=> D-Fructose 6-phosphate + D-Glyceraldehyde 3-phosphate. D-Fructose 6-phosphate + D-Glyceraldehyde 3-phosphate <=> D-Erythrose 4-phosphate + D-Xylulose 5-phosphate (R01067, EC 2.2.1.1). Catalysed by transketolase: tkt.
(9) D-Fructose 6-phosphate <=> alpha-D-Glucose 6-phosphate. alpha-D-Glucose 6-phosphate <=> D-Fructose 6-phosphate (R13199, EC 5.3.1.9). Catalysed by glucose-6-phosphate isomerase: pgi (BV82_4837).
(10) alpha-D-Glucose 6-phosphate <=> beta-D-Glucose 6-phosphate (R02739, EC 5.1.3.15, 5.3.1.9). Catalysed by glucose-6-phosphate 1-epimerase: BV82_2222; glucose-6-phosphate isomerase: pgi.

[Valine/isoleucine biosynthesis, pyruvate => valine / 2-oxobutanoate => isoleucine (module M00019, complete in this genome)]
(1) Pyruvate <=> (S)-2-Acetolactate. (S)-2-Acetolactate + CO2 <=> 2 Pyruvate (R00226, EC 2.2.1.6). Catalysed by acetolactate synthase I/II/III large subunit: BV82_4533, BV82_4814; acetolactate synthase I/III small subunit: ilvN (BV82_4813).
(2) (S)-2-Acetolactate <=> 3-Hydroxy-3-methyl-2-oxobutanoic acid (R05071, EC 1.1.1.86). Catalysed by ketol-acid reductoisomerase: ilvC (BV82_4812).
(3) 3-Hydroxy-3-methyl-2-oxobutanoic acid => (R)-2,3-Dihydroxy-3-methylbutanoate. (R)-2,3-Dihydroxy-3-methylbutanoate + NADP+ <=> 3-Hydroxy-3-methyl-2-oxobutanoic acid + NADPH + H+ (R04440, EC 1.1.1.86). Catalysed by ketol-acid reductoisomerase: ilvC.
  Alternative to steps 2-3: (S)-2-Acetolactate => (R)-2,3-Dihydroxy-3-methylbutanoate. (R)-2,3-Dihydroxy-3-methylbutanoate + NADP+ <=> (S)-2-Acetolactate + NADPH + H+ (R04439, EC 1.1.1.86). Catalysed by ketol-acid reductoisomerase: ilvC.
(4) (R)-2,3-Dihydroxy-3-methylbutanoate <=> 3-Methyl-2-oxobutanoic acid. (R)-2,3-Dihydroxy-3-methylbutanoate <=> 3-Methyl-2-oxobutanoic acid + H2O (R04441, EC 4.2.1.9). Catalysed by dihydroxy-acid dehydratase: ilvD (BV82_2511).
(5) 3-Methyl-2-oxobutanoic acid <=> L-Valine. L-Valine + 2-Oxoglutarate <=> 3-Methyl-2-oxobutanoic acid + L-Glutamate (R01214, EC 2.6.1.42). Catalysed by branched-chain amino acid aminotransferase: BV82_3793.
(6) New starting compound: 2-Oxobutanoate <=> (S)-2-Aceto-2-hydroxybutanoate. Pyruvate + 2-Oxobutanoate <=> (S)-2-Aceto-2-hydroxybutanoate + CO2 (R08648, EC 2.2.1.6). Catalysed by acetolactate synthase I/II/III large subunit: BV82_4533, BV82_4814; acetolactate synthase I/III small subunit: ilvN.
(7) (S)-2-Aceto-2-hydroxybutanoate <=> (R)-3-Hydroxy-3-methyl-2-oxopentanoate (R05069, EC 1.1.1.86). Catalysed by ketol-acid reductoisomerase: ilvC.
(8) (R)-3-Hydroxy-3-methyl-2-oxopentanoate => (R)-2,3-Dihydroxy-3-methylpentanoate. (R)-2,3-Dihydroxy-3-methylpentanoate + NADP+ <=> (R)-3-Hydroxy-3-methyl-2-oxopentanoate + NADPH + H+ (R05068, EC 1.1.1.86). Catalysed by ketol-acid reductoisomerase: ilvC.
(9) (R)-2,3-Dihydroxy-3-methylpentanoate <=> (S)-3-Methyl-2-oxopentanoic acid. (R)-2,3-Dihydroxy-3-methylpentanoate <=> (S)-3-Methyl-2-oxopentanoic acid + H2O (R05070, EC 4.2.1.9). Catalysed by dihydroxy-acid dehydratase: ilvD.
(10) (S)-3-Methyl-2-oxopentanoic acid <=> L-Isoleucine. L-Isoleucine + 2-Oxoglutarate <=> (S)-3-Methyl-2-oxopentanoic acid + L-Glutamate (R02199, EC 2.6.1.42). Catalysed by branched-chain amino acid aminotransferase: BV82_3793.

[Heme biosynthesis, plants and bacteria, glutamate => heme (module M00121, complete in this genome)]
(1) L-Glutamate <=> L-Glutamyl-tRNA(Glu). tRNA(Glu) + L-Glutamate + ATP <=> L-Glutamyl-tRNA(Glu) + Diphosphate + AMP (R05578, EC 6.1.1.17). Catalysed by glutamyl-tRNA synthetase: BV82_4040.
(2) L-Glutamyl-tRNA(Glu) <=> (S)-4-Amino-5-oxopentanoate. L-Glutamyl-tRNA(Glu) + NADPH + H+ <=> (S)-4-Amino-5-oxopentanoate + tRNA(Glu) + NADP+ (R04109, EC 1.2.1.70). Catalysed by glutamyl-tRNA reductase: BV82_0112.
(3) (S)-4-Amino-5-oxopentanoate <=> 5-Aminolevulinate. 5-Aminolevulinate <=> (S)-4-Amino-5-oxopentanoate (R02272, EC 5.4.3.8). Catalysed by glutamate-1-semialdehyde 2,1-aminomutase: hemL (BV82_4913).
(4) 5-Aminolevulinate <=> Porphobilinogen. 2 5-Aminolevulinate <=> Porphobilinogen + 2 H2O (R00036, EC 4.2.1.24). Catalysed by porphobilinogen synthase: hemB (BV82_1605).
(5) Porphobilinogen <=> Hydroxymethylbilane. 4 Porphobilinogen + H2O <=> Hydroxymethylbilane + 4 Ammonia (R00084, EC 2.5.1.61). Catalysed by hydroxymethylbilane synthase: hemC (BV82_1585).
(6) Hydroxymethylbilane <=> Uroporphyrinogen III. Hydroxymethylbilane <=> Uroporphyrinogen III + H2O (R03165, EC 4.2.1.75). Catalysed by uroporphyrinogen-III synthase: BV82_1586.
(7) Uroporphyrinogen III <=> Coproporphyrinogen III. Uroporphyrinogen III <=> Coproporphyrinogen III + 4 CO2 (R03197, EC 4.1.1.37). Catalysed by uroporphyrinogen decarboxylase: hemE (BV82_2570), BV82_5039.
(8) Coproporphyrinogen III <=> Protoporphyrinogen IX. Coproporphyrinogen III + Oxygen <=> Protoporphyrinogen IX + 2 CO2 + 2 H2O (R03220, EC 1.3.3.3). Catalysed by coproporphyrinogen III oxidase: hemF (BV82_2320). Alternatively: Coproporphyrinogen III + 2 S-Adenosyl-L-methionine <=> Protoporphyrinogen IX + 2 CO2 + 2 L-Methionine + 2 5'-Deoxyadenosine (R06895, EC 1.3.98.3). Catalysed by oxygen-independent coproporphyrinogen III oxidase: hemN (BV82_0988), hemN (BV82_3261), BV82_3262.
(9) Protoporphyrinogen IX <=> Protoporphyrin. Protoporphyrinogen IX + 3 Acceptor <=> Protoporphyrin + 3 Reduced acceptor (R12605, EC 1.3.99.-). Catalysed by protoporphyrinogen IX oxidase: hemJ (BV82_1940).
(10) Protoporphyrin <=> Heme. Protoporphyrin + Fe2+ <=> Heme + 2 H+ (R00310, EC 4.98.1.1). Catalysed by protoporphyrin/coproporphyrin ferrochelatase: hemH (BV82_0124).

[Lysine biosynthesis, succinyl-DAP pathway, aspartate => lysine (module M00016, complete in this genome)]
(1) L-Aspartate <=> 4-Phospho-L-aspartate. ATP + L-Aspartate <=> ADP + 4-Phospho-L-aspartate (R00480, EC 2.7.2.4). Catalysed by aspartate kinase: BV82_0817.
(2) 4-Phospho-L-aspartate <=> L-Aspartate 4-semialdehyde. L-Aspartate 4-semialdehyde + Orthophosphate + NADP+ <=> 4-Phospho-L-aspartate + NADPH + H+ (R02291, EC 1.2.1.11). Catalysed by aspartate-semialdehyde dehydrogenase: asd (BV82_4024).
(3) L-Aspartate 4-semialdehyde <=> (2S,4S)-4-Hydroxy-2,3,4,5-tetrahydrodipicolinate. L-Aspartate 4-semialdehyde + Pyruvate <=> (2S,4S)-4-Hydroxy-2,3,4,5-tetrahydrodipicolinate + H2O (R10147, EC 4.3.3.7). Catalysed by 4-hydroxy-tetrahydrodipicolinate synthase: BV82_0645, BV82_3190.
(4) (2S,4S)-4-Hydroxy-2,3,4,5-tetrahydrodipicolinate <=> 2,3,4,5-Tetrahydrodipicolinate. 2,3,4,5-Tetrahydrodipicolinate + NAD+ + H2O <=> (2S,4S)-4-Hydroxy-2,3,4,5-tetrahydrodipicolinate + NADH + H+ (R04198, EC 1.17.1.8). Catalysed by 4-hydroxy-tetrahydrodipicolinate reductase: dapB (BV82_4864). Alternatively: 2,3,4,5-Tetrahydrodipicolinate + NADP+ + H2O <=> (2S,4S)-4-Hydroxy-2,3,4,5-tetrahydrodipicolinate + NADPH + H+ (R04199, EC 1.17.1.8). Catalysed by 4-hydroxy-tetrahydrodipicolinate reductase: dapB.
(5) 2,3,4,5-Tetrahydrodipicolinate <=> N-Succinyl-2-L-amino-6-oxoheptanedioate. Succinyl-CoA + 2,3,4,5-Tetrahydrodipicolinate + H2O <=> CoA + N-Succinyl-2-L-amino-6-oxoheptanedioate (R04365, EC 2.3.1.117). Catalysed by 2,3,4,5-tetrahydropyridine-2,6-dicarboxylate N-succinyltransferase: dapD (BV82_0523).
(6) N-Succinyl-2-L-amino-6-oxoheptanedioate <=> N-Succinyl-LL-2,6-diaminoheptanedioate. N-Succinyl-LL-2,6-diaminoheptanedioate + 2-Oxoglutarate <=> N-Succinyl-2-L-amino-6-oxoheptanedioate + L-Glutamate (R04475, EC 2.6.1.17). Catalysed by acetylornithine/N-succinyldiaminopimelate aminotransferase: BV82_1878; N-succinyldiaminopimelate aminotransferase: dapC (BV82_0527).
(7) N-Succinyl-LL-2,6-diaminoheptanedioate <=> LL-2,6-Diaminoheptanedioate. N-Succinyl-LL-2,6-diaminoheptanedioate + H2O <=> Succinate + LL-2,6-Diaminoheptanedioate (R02734, EC 3.5.1.18). Catalysed by succinyl-diaminopimelate desuccinylase: dapE (BV82_0518).
(8) LL-2,6-Diaminoheptanedioate <=> meso-2,6-Diaminoheptanedioate (R02735, EC 5.1.1.7). Catalysed by diaminopimelate epimerase: dapF (BV82_1573), dapF (BV82_3563).
(9) meso-2,6-Diaminoheptanedioate <=> L-Lysine. meso-2,6-Diaminoheptanedioate <=> L-Lysine + CO2 (R00451, EC 4.1.1.20). Catalysed by diaminopimelate decarboxylase: lysA (BV82_1360), lysA (BV82_1574), BV82_5035.

[Cobalamin biosynthesis, cobyrinate a,c-diamide => cobalamin (module M00122, complete in this genome)]
(1) Cob(II)yrinate a,c diamide <=> Adenosyl cobyrinate a,c diamide. 2 ATP + 2 Cob(II)yrinate a,c diamide + [Reduced NADPH---hemoprotein reductase] <=> 2 Triphosphate + 2 Adenosyl cobyrinate a,c diamide + [Oxidized NADPH---hemoprotein reductase] (R12184, EC 2.5.1.17). Catalysed by cob(I)alamin adenosyltransferase: BV82_4624; cob(I)alamin adenosyltransferase: cobO (BV82_4285).
(2) Adenosyl cobyrinate a,c diamide <=> Adenosyl cobyrinate hexaamide. Adenosyl cobyrinate a,c diamide + 4 L-Glutamine + 4 ATP + 4 H2O <=> Adenosyl cobyrinate hexaamide + 4 L-Glutamate + 4 Orthophosphate + 4 ADP (R05225, EC 6.3.5.10). Catalysed by adenosylcobyric acid synthase: BV82_4280.
(3) Adenosyl cobyrinate hexaamide <=> Adenosyl cobinamide. ATP + Adenosyl cobyrinate hexaamide + (R)-1-Aminopropan-2-ol <=> ADP + Orthophosphate + Adenosyl cobinamide (R07302, EC 6.3.1.10). Catalysed by cobalamin biosynthesis protein CobC: BV82_4281; adenosylcobinamide-phosphate synthase: BV82_4282.
(4) Adenosyl cobinamide <=> Adenosyl cobinamide phosphate. Adenosyl cobinamide + ATP <=> Adenosyl cobinamide phosphate + ADP (R05221, EC 2.7.1.156). Catalysed by adenosylcobinamide kinase / adenosylcobinamide-phosphate guanylyltransferase: cobU (BV82_4279). Alternatively: Adenosyl cobinamide + GTP <=> Adenosyl cobinamide phosphate + GDP (R06558, EC 2.7.1.156). Catalysed by adenosylcobinamide kinase / adenosylcobinamide-phosphate guanylyltransferase: cobU.
  Alternative to steps 3-4: Adenosyl cobyrinate hexaamide <=> Adenosyl cobinamide phosphate. Adenosyl cobyrinate hexaamide + D-1-Aminopropan-2-ol O-phosphate + ATP <=> Adenosyl cobinamide phosphate + ADP + Orthophosphate (R06529, EC 6.3.1.10). Catalysed by cobalamin biosynthesis protein CobC: BV82_4281; adenosylcobinamide-phosphate synthase: BV82_4282.
(5) Adenosyl cobinamide phosphate <=> Adenosine-GDP-cobinamide. Adenosyl cobinamide phosphate + GTP <=> Adenosine-GDP-cobinamide + Diphosphate (R05222, EC 2.7.7.62). Catalysed by adenosylcobinamide kinase / adenosylcobinamide-phosphate guanylyltransferase: cobU.
(6) New starting compound: Dimethylbenzimidazole <=> N1-(5-Phospho-alpha-D-ribosyl)-5,6-dimethylbenzimidazole. Nicotinate D-ribonucleotide + Dimethylbenzimidazole <=> Nicotinate + N1-(5-Phospho-alpha-D-ribosyl)-5,6-dimethylbenzimidazole + H+ (R04148, EC 2.4.2.21). Catalysed by nicotinate-nucleotide--dimethylbenzimidazole phosphoribosyltransferase: cobT (BV82_4278).
(7) N1-(5-Phospho-alpha-D-ribosyl)-5,6-dimethylbenzimidazole <=> alpha-Ribazole. N1-(5-Phospho-alpha-D-ribosyl)-5,6-dimethylbenzimidazole + H2O <=> alpha-Ribazole + Orthophosphate (R04594, EC 3.1.3.73). Catalysed by alpha-ribazole phosphatase: BV82_4277.
(8) Adenosine-GDP-cobinamide + alpha-Ribazole <=> Cobamide coenzyme. Cobamide coenzyme + GMP <=> Adenosine-GDP-cobinamide + alpha-Ribazole (R05223, EC 2.7.8.26). Catalysed by adenosylcobinamide-GDP ribazoletransferase: BV82_4276.

[Lysine degradation, bacteria, L-lysine => glutarate => succinate/acetyl-CoA (module M00957, complete in this genome)]
(1) L-Lysine <=> 5-Aminopentanamide. L-Lysine + Oxygen <=> 5-Aminopentanamide + CO2 + H2O (R00449, EC 1.13.12.2). Catalysed by lysine 2-monooxygenase: BV82_1886.
(2) 5-Aminopentanamide <=> 5-Aminopentanoate. 5-Aminopentanamide + H2O <=> 5-Aminopentanoate + Ammonia (R02273, EC 3.5.1.30). Catalysed by 5-aminopentanamidase: BV82_1885.
(3) 5-Aminopentanoate <=> 5-Oxopentanoate. 5-Aminopentanoate + 2-Oxoglutarate <=> 5-Oxopentanoate + L-Glutamate (R02274, EC 2.6.1.48). Catalysed by 5-aminovalerate/4-aminobutyrate aminotransferase: gabT (BV82_2447).
(4) 5-Oxopentanoate <=> Glutarate. 5-Oxopentanoate + NAD+ + H2O <=> Glutarate + NADH + H+ (R02401, EC 1.2.1.20). Catalysed by succinate-semialdehyde dehydrogenase / glutarate-semialdehyde dehydrogenase: gabD (BV82_2446).
(5) Glutarate + 2-Oxoglutarate <=> (S)-2-Hydroxyglutarate + Succinate. Reaction R12216. No gene is listed for this step.
(6) (S)-2-Hydroxyglutarate <=> 2-Oxoglutarate. (S)-2-Hydroxyglutarate + Quinone <=> 2-Oxoglutarate + Hydroquinone (R12217, EC 1.1.5.13). Catalysed by (S)-2-hydroxyglutarate dehydrogenase: lhgO (BV82_3977).
(7) From the product of step 4: Glutarate <=> Glutaryl-CoA. Glutarate + Succinyl-CoA <=> Glutaryl-CoA + Succinate (R13035, EC 2.8.3.-). Catalysed by glutaryl-CoA transferase: BV82_2404.
(8) Glutaryl-CoA <=> Crotonoyl-CoA. Glutaryl-CoA + Electron-transferring flavoprotein <=> Crotonoyl-CoA + Reduced electron-transferring flavoprotein + CO2 (R02488, EC 1.3.8.6). Catalysed by glutaryl-CoA dehydrogenase: BV82_2403.
(9) Crotonoyl-CoA <=> (S)-3-Hydroxybutanoyl-CoA. Reaction R03026 (BV82_1127, BV82_5061, fadB), as in step 26 of module M00087.
(10) (S)-3-Hydroxybutanoyl-CoA <=> Acetoacetyl-CoA. Reaction R01975 (fadB), as in step 27 of module M00087.
(11) Acetoacetyl-CoA <=> Acetyl-CoA. Reaction R00238 (BV82_1125, BV82_2012, BV82_2900, BV82_3193, BV82_4840, fadA), as in step 28 of module M00087.

[Riboflavin biosynthesis, plants and bacteria, GTP => riboflavin/FMN/FAD (module M00125, complete in this genome)]
(1) GTP <=> 2,5-Diamino-6-(5-phospho-D-ribosylamino)pyrimidin-4(3H)-one. GTP + 4 H2O <=> Formate + 2,5-Diamino-6-(5-phospho-D-ribosylamino)pyrimidin-4(3H)-one + 2 Orthophosphate (R00425, EC 3.5.4.25). Catalysed by GTP cyclohydrolase II: ribA (BV82_3623), ribA (BV82_4983); 3,4-dihydroxy 2-butanone 4-phosphate synthase / GTP cyclohydrolase II: BV82_4989.
(2) 2,5-Diamino-6-(5-phospho-D-ribosylamino)pyrimidin-4(3H)-one <=> 5-Amino-6-(5'-phosphoribosylamino)uracil. 2,5-Diamino-6-(5-phospho-D-ribosylamino)pyrimidin-4(3H)-one + H2O <=> 5-Amino-6-(5'-phosphoribosylamino)uracil + Ammonia (R03459, EC 3.5.4.26). Catalysed by diaminohydroxyphosphoribosylaminopyrimidine deaminase / 5-amino-6-(5-phosphoribosylamino)uracil reductase: ribD (BV82_4991).
(3) 5-Amino-6-(5'-phosphoribosylamino)uracil <=> 5-Amino-6-(5'-phospho-D-ribitylamino)uracil. 5-Amino-6-(5'-phospho-D-ribitylamino)uracil + NADP+ <=> 5-Amino-6-(5'-phosphoribosylamino)uracil + NADPH + H+ (R03458, EC 1.1.1.193). Catalysed by diaminohydroxyphosphoribosylaminopyrimidine deaminase / 5-amino-6-(5-phosphoribosylamino)uracil reductase: ribD.
(4) 5-Amino-6-(5'-phospho-D-ribitylamino)uracil <=> 5-Amino-6-(1-D-ribitylamino)uracil. 5-Amino-6-(5'-phospho-D-ribitylamino)uracil + H2O <=> 5-Amino-6-(1-D-ribitylamino)uracil + Orthophosphate (R07280, EC 3.1.3.104). Catalysed by FMN hydrolase / 5-amino-6-(5-phospho-D-ribitylamino)uracil phosphatase: BV82_1570.
(5) New starting compound: D-Ribulose 5-phosphate <=> L-3,4-Dihydroxybutan-2-one 4-phosphate. D-Ribulose 5-phosphate <=> L-3,4-Dihydroxybutan-2-one 4-phosphate + Formate (R07281, EC 4.1.99.12). Catalysed by 3,4-dihydroxy 2-butanone 4-phosphate synthase: ribB (BV82_4973); 3,4-dihydroxy 2-butanone 4-phosphate synthase / GTP cyclohydrolase II: BV82_4989.
(6) 5-Amino-6-(1-D-ribitylamino)uracil + L-3,4-Dihydroxybutan-2-one 4-phosphate <=> 6,7-Dimethyl-8-(D-ribityl)lumazine. 5-Amino-6-(1-D-ribitylamino)uracil + L-3,4-Dihydroxybutan-2-one 4-phosphate <=> 6,7-Dimethyl-8-(D-ribityl)lumazine + 2 H2O + Orthophosphate (R04457, EC 2.5.1.78). Catalysed by 6,7-dimethyl-8-ribityllumazine synthase: BV82_0814, ribE (BV82_4988).
(7) 6,7-Dimethyl-8-(D-ribityl)lumazine <=> Riboflavin. 2 6,7-Dimethyl-8-(D-ribityl)lumazine <=> Riboflavin + 5-Amino-6-(1-D-ribitylamino)uracil (R00066, EC 2.5.1.9). Catalysed by riboflavin synthase: BV82_4990.
(8) Riboflavin <=> FMN. ATP + Riboflavin <=> ADP + FMN (R00549, EC 2.7.1.26). Catalysed by riboflavin kinase / FMN adenylyltransferase: ribF (BV82_4801).
(9) FMN <=> FAD. ATP + FMN <=> Diphosphate + FAD (R00161, EC 2.7.7.2). Catalysed by riboflavin kinase / FMN adenylyltransferase: ribF.

[Histidine biosynthesis, PRPP => histidine (module M00026, complete in this genome)]
(1) 5-Phospho-alpha-D-ribose 1-diphosphate <=> 1-(5-Phospho-D-ribosyl)-ATP. 1-(5-Phospho-D-ribosyl)-ATP + Diphosphate <=> ATP + 5-Phospho-alpha-D-ribose 1-diphosphate (R01071, EC 2.4.2.17). Catalysed by ATP phosphoribosyltransferase: BV82_0345; ATP phosphoribosyltransferase regulatory subunit: BV82_2777.
(2) 1-(5-Phospho-D-ribosyl)-ATP <=> Phosphoribosyl-AMP. 1-(5-Phospho-D-ribosyl)-ATP + H2O <=> Phosphoribosyl-AMP + Diphosphate (R04035, EC 3.6.1.31). Catalysed by phosphoribosyl-ATP pyrophosphohydrolase: BV82_2649.
(3) Phosphoribosyl-AMP <=> 5-(5-Phospho-D-ribosylaminoformimino)-1-(5-phosphoribosyl)-imidazole-4-carboxamide. Phosphoribosyl-AMP + H2O <=> 5-(5-Phospho-D-ribosylaminoformimino)-1-(5-phosphoribosyl)-imidazole-4-carboxamide (R04037, EC 3.5.4.19). Catalysed by phosphoribosyl-AMP cyclohydrolase: hisI (BV82_2650).
(4) 5-(5-Phospho-D-ribosylaminoformimino)-1-(5-phosphoribosyl)-imidazole-4-carboxamide <=> N-(5'-Phospho-D-1'-ribulosylformimino)-5-amino-1-(5''-phospho-D-ribosyl)-4-imidazolecarboxamide (R04640, EC 5.3.1.16). Catalysed by phosphoribosylformimino-5-aminoimidazole carboxamide ribotide isomerase: hisA (BV82_1783).
(5) N-(5'-Phospho-D-1'-ribulosylformimino)-5-amino-1-(5''-phospho-D-ribosyl)-4-imidazolecarboxamide <=> D-erythro-1-(Imidazol-4-yl)glycerol 3-phosphate. N-(5'-Phospho-D-1'-ribulosylformimino)-5-amino-1-(5''-phospho-D-ribosyl)-4-imidazolecarboxamide + L-Glutamine <=> D-erythro-1-(Imidazol-4-yl)glycerol 3-phosphate + 1-(5'-Phosphoribosyl)-5-amino-4-imidazolecarboxamide + L-Glutamate (R04558, EC 4.3.2.10). Catalysed by imidazole glycerol-phosphate synthase subunit HisF: hisF (BV82_1784); imidazole glycerol-phosphate synthase subunit HisH: hisH (BV82_1781).
(6) D-erythro-1-(Imidazol-4-yl)glycerol 3-phosphate <=> 3-(Imidazol-4-yl)-2-oxopropyl phosphate. D-erythro-1-(Imidazol-4-yl)glycerol 3-phosphate <=> 3-(Imidazol-4-yl)-2-oxopropyl phosphate + H2O (R03457, EC 4.2.1.19). Catalysed by imidazoleglycerol-phosphate dehydratase: hisB (BV82_1780).
(7) 3-(Imidazol-4-yl)-2-oxopropyl phosphate <=> L-Histidinol phosphate. L-Histidinol phosphate + 2-Oxoglutarate <=> 3-(Imidazol-4-yl)-2-oxopropyl phosphate + L-Glutamate (R03243, EC 2.6.1.9). Catalysed by histidinol-phosphate aminotransferase: BV82_0347.
(8) L-Histidinol phosphate <=> L-Histidinol. Reaction R03013. No gene is listed for this step.
(9) L-Histidinol <=> L-Histidinal. L-Histidinol + NAD+ <=> L-Histidinal + NADH + H+ (R03012, EC 1.1.1.23). Catalysed by histidinol dehydrogenase: hisD (BV82_0346).
(10) L-Histidinal <=> L-Histidine. L-Histidinal + H2O + NAD+ <=> L-Histidine + NADH + H+ (R01163, EC 1.1.1.23). Catalysed by histidinol dehydrogenase: hisD.

[Leucine degradation, leucine => acetoacetate + acetyl-CoA (module M00036, complete in this genome)]
(1) L-Leucine <=> 4-Methyl-2-oxopentanoate. L-Leucine + 2-Oxoglutarate <=> 4-Methyl-2-oxopentanoate + L-Glutamate (R01090, EC 2.6.1.42). Catalysed by branched-chain amino acid aminotransferase: BV82_3793.
(2) 4-Methyl-2-oxopentanoate + Enzyme N6-(lipoyl)lysine => [Dihydrolipoyllysine-residue (2-methylpropanoyl)transferase] S-(3-methylbutanoyl)dihydrolipoyllysine. 4-Methyl-2-oxopentanoate + Thiamin diphosphate <=> 3-Methyl-1-hydroxybutyl-ThPP + CO2 (R07601, EC 1.2.4.4). Catalysed by 2-oxoisovalerate dehydrogenase E1 component subunit alpha: BV82_0841; 2-oxoisovalerate dehydrogenase E1 component subunit beta: BV82_0840. Then: 3-Methyl-1-hydroxybutyl-ThPP + Enzyme N6-(lipoyl)lysine <=> [Dihydrolipoyllysine-residue (2-methylpropanoyl)transferase] S-(3-methylbutanoyl)dihydrolipoyllysine + Thiamin diphosphate (R07602, EC 1.2.4.4). Catalysed by 2-oxoisovalerate dehydrogenase E1 component subunit alpha: BV82_0841; 2-oxoisovalerate dehydrogenase E1 component subunit beta: BV82_0840.
(3) [Dihydrolipoyllysine-residue (2-methylpropanoyl)transferase] S-(3-methylbutanoyl)dihydrolipoyllysine <=> 3-Methylbutanoyl-CoA + Enzyme N6-(dihydrolipoyl)lysine. 3-Methylbutanoyl-CoA + Enzyme N6-(dihydrolipoyl)lysine <=> CoA + [Dihydrolipoyllysine-residue (2-methylpropanoyl)transferase] S-(3-methylbutanoyl)dihydrolipoyllysine (R04097, EC 2.3.1.168). Catalysed by 2-oxoisovalerate dehydrogenase E2 component (dihydrolipoyl transacylase): BV82_0839.
(4) Enzyme N6-(dihydrolipoyl)lysine <=> Enzyme N6-(lipoyl)lysine. Reaction R07618 (lpdA), as in step 6 of module M00009.
(5) From the product of step 3: 3-Methylbutanoyl-CoA <=> 3-Methylcrotonyl-CoA. 3-Methylbutanoyl-CoA + FAD <=> 3-Methylcrotonyl-CoA + FADH2 (R04095, EC 1.3.8.4, 1.3.8.7). Catalysed by acyl-CoA dehydrogenase: BV82_1204, BV82_5124; isovaleryl-CoA dehydrogenase: BV82_2129.
(6) 3-Methylcrotonyl-CoA <=> 3-Methylglutaconyl-CoA. ATP + 3-Methylcrotonyl-CoA + HCO3- <=> ADP + Orthophosphate + 3-Methylglutaconyl-CoA (R04138, EC 6.4.1.4). Catalysed by 3-methylcrotonyl-CoA carboxylase alpha subunit: BV82_2132; 3-methylcrotonyl-CoA carboxylase beta subunit: BV82_2130.
(7) 3-Methylglutaconyl-CoA <=> (S)-3-Hydroxy-3-methylglutaryl-CoA. (S)-3-Hydroxy-3-methylglutaryl-CoA <=> 3-Methylglutaconyl-CoA + H2O (R02085, EC 4.2.1.18). Catalysed by methylglutaconyl-CoA hydratase: BV82_2131.
(8) (S)-3-Hydroxy-3-methylglutaryl-CoA <=> Acetoacetate. (S)-3-Hydroxy-3-methylglutaryl-CoA <=> Acetyl-CoA + Acetoacetate (R01360, EC 4.1.3.4). Catalysed by hydroxymethylglutaryl-CoA lyase: BV82_1201.

[Ubiquinone biosynthesis, prokaryotes, chorismate (+ polyprenyl-PP) => ubiquinol (module M00117, complete in this genome)]
(1) Chorismate <=> 4-Hydroxybenzoate. 4-Hydroxybenzoate + Pyruvate <=> Chorismate (R01302, EC 4.1.3.40). Catalysed by chorismate lyase: BV82_2206.
(2) 4-Hydroxybenzoate + all-trans-Polyprenyl diphosphate <=> 4-Hydroxy-3-polyprenylbenzoate. all-trans-Polyprenyl diphosphate + 4-Hydroxybenzoate <=> 4-Hydroxy-3-polyprenylbenzoate + Diphosphate (R05000, EC 2.5.1.39). Catalysed by 4-hydroxybenzoate polyprenyltransferase: ubiA (BV82_2207).
(3) 4-Hydroxy-3-polyprenylbenzoate <=> 2-Polyprenylphenol. 2-Polyprenylphenol + CO2 <=> 4-Hydroxy-3-polyprenylbenzoate (R04985, EC 4.1.1.98). Catalysed by 4-hydroxy-3-polyprenylbenzoate decarboxylase: ubiD (BV82_1611); flavin prenyltransferase: ubiX (BV82_4949).
(4) 2-Polyprenylphenol <=> 2-Polyprenyl-6-hydroxyphenol. 2-Polyprenylphenol + NADPH + H+ + Oxygen <=> 2-Polyprenyl-6-hydroxyphenol + NADP+ + H2O (R08768, EC 1.14.13.240). Catalysed by 2-polyprenylphenol 6-hydroxylase: BV82_1628.
(5) 2-Polyprenyl-6-hydroxyphenol <=> 2-Polyprenyl-6-methoxyphenol. 2-Polyprenyl-6-hydroxyphenol + S-Adenosyl-L-methionine <=> 2-Polyprenyl-6-methoxyphenol + S-Adenosyl-L-homocysteine (R08769, EC 2.1.1.222). Catalysed by 2-polyprenyl-6-hydroxyphenyl methylase / 3-demethylubiquinone-9 3-methyltransferase: ubiG (BV82_4183).
(6) 2-Polyprenyl-6-methoxyphenol <=> 2-Methoxy-6-all-trans-polyprenyl-1,4-benzoquinol. 2-Polyprenyl-6-methoxyphenol + Oxygen <=> 2-Methoxy-6-all-trans-polyprenyl-1,4-benzoquinol + H2O (R12658, EC 1.14.13.-). Catalysed by 2-octaprenyl-6-methoxyphenol hydroxylase: ubiH (BV82_1626).
(7) 2-Methoxy-6-all-trans-polyprenyl-1,4-benzoquinol <=> 5-Methoxy-2-methyl-3-(all-trans-polyprenyl)benzene-1,4-diol. S-Adenosyl-L-methionine + 2-Methoxy-6-all-trans-polyprenyl-1,4-benzoquinol <=> S-Adenosyl-L-homocysteine + 5-Methoxy-2-methyl-3-(all-trans-polyprenyl)benzene-1,4-diol (R09737, EC 2.1.1.201). Catalysed by demethylmenaquinone methyltransferase / 2-methoxy-6-polyprenyl-1,4-benzoquinol methylase: ubiE (BV82_2653).
(8) 5-Methoxy-2-methyl-3-(all-trans-polyprenyl)benzene-1,4-diol <=> 3-Demethylubiquinol. 5-Methoxy-2-methyl-3-(all-trans-polyprenyl)benzene-1,4-diol + Reduced acceptor + Oxygen <=> 3-Demethylubiquinol + Acceptor + H2O (R12067, EC 1.14.99.60). Catalysed by 3-demethoxyubiquinol 3-hydroxylase: coq7 (BV82_1935).
(9) 3-Demethylubiquinol <=> Ubiquinol. S-Adenosyl-L-methionine + 3-Demethylubiquinol <=> S-Adenosyl-L-homocysteine + Ubiquinol (R12657, EC 2.1.1.64). Catalysed by 2-polyprenyl-6-hydroxyphenyl methylase / 3-demethylubiquinone-9 3-methyltransferase: ubiG.

[Methylcitrate cycle (module M00982, complete in this genome)]
(1) Oxaloacetate + Propanoyl-CoA <=> 2-Methylcitrate. 2-Methylcitrate + CoA <=> Propanoyl-CoA + Oxaloacetate + H2O (R00931, EC 2.3.3.5). Catalysed by 2-methylcitrate synthase: prpC.
(2) 2-Methylcitrate <=> 2-Methyl-trans-aconitate. 2-Methylcitrate <=> 2-Methyl-trans-aconitate + H2O (R11263, EC 4.2.1.117). Catalysed by 2-methylcitrate dehydratase (2-methyl-trans-aconitate forming): acnD (BV82_3809).
(3) 2-Methyl-trans-aconitate <=> (Z)-But-2-ene-1,2,3-tricarboxylate (R11264, EC 5.3.3.-). Catalysed by 2-methylaconitate isomerase: prpF (BV82_3808).
  Alternative to steps 2-3: 2-Methylcitrate <=> (Z)-But-2-ene-1,2,3-tricarboxylate. 2-Methylcitrate <=> (Z)-But-2-ene-1,2,3-tricarboxylate + H2O (R04424, EC 4.2.1.79). Catalysed by 2-methylcitrate dehydratase: prpD (BV82_3807).
(4) (Z)-But-2-ene-1,2,3-tricarboxylate <=> (2S,3R)-3-Hydroxybutane-1,2,3-tricarboxylate. (2S,3R)-3-Hydroxybutane-1,2,3-tricarboxylate <=> (Z)-But-2-ene-1,2,3-tricarboxylate + H2O (R04425, EC 4.2.1.99). Catalysed by aconitate hydratase 2 / 2-methylisocitrate dehydratase: acnB; aconitate hydratase A / 2-methylisocitrate dehydratase: acnA.
(5) (2S,3R)-3-Hydroxybutane-1,2,3-tricarboxylate <=> Succinate. (2S,3R)-3-Hydroxybutane-1,2,3-tricarboxylate <=> Pyruvate + Succinate (R00409, EC 4.1.3.30). Catalysed by isocitrate/methylisocitrate lyase: aceA (BV82_1237); methylisocitrate lyase: prpB (BV82_3811).
(6) Succinate <=> Fumarate. Reaction R02164 (BV82_1038, BV82_1039, sdhC, sdhD), as in step 8 of module M00009.
(7) Fumarate <=> (S)-Malate. Reaction R01082 (BV82_4581, BV82_0324, BV82_4193), as in step 9 of module M00009.
(8) (S)-Malate <=> Oxaloacetate. Reaction R00361 (mqo), as in step 10 of module M00009.

[Deoxyribonucleotide biosynthesis, ADP/GDP/CDP/UDP => dATP/dGTP/dCTP/dUTP (module M00053, complete in this genome)]
(1) ADP <=> dADP. dADP + Thioredoxin disulfide + H2O <=> Thioredoxin + ADP (R02017, EC 1.17.4.1). Catalysed by ribonucleoside-diphosphate reductase alpha chain: BV82_4327; ribonucleoside-diphosphate reductase beta chain: BV82_4328.
(2) dADP <=> dATP. ATP + dADP <=> ADP + dATP (R01137, EC 2.7.4.6). Catalysed by nucleoside-diphosphate kinase: ndk (BV82_0260).
(3) New starting compound: GDP <=> dGDP. dGDP + Thioredoxin disulfide + H2O <=> GDP + Thioredoxin (R02019, EC 1.17.4.1). Catalysed by ribonucleoside-diphosphate reductase alpha chain: BV82_4327; ribonucleoside-diphosphate reductase beta chain: BV82_4328.
